One subsystem of Limosilactobacillus_mucosae_MAG_02_testmultiplegenomes (TheMEMOLab/SalmonMicrobialGenomeAtlas_SMGA), a genome-scale metabolic model of Limosilactobacillus mucosae: 5 reactions and 4 genes.
The model file names no subsystems; reactions are grouped by the subsystem or pathway that their identifiers have in BiGG, VMH, KEGG or MetaCyc, so a group may be only a fragment of its pathway.

- Nicotinamide adenine dinucleotide phosphate + 5,6,7,8-Tetrahydrofolate <=> H+ + Nicotinamide adenine dinucleotide phosphate - reduced + 7,8-Dihydrofolate in the cytosol. 5 6 7 8 tetrahydrofolate NADP plus oxidoreductase (EC 1.5.1.3), encoded by Limosilactobacillus_mucosae_MAG_02__testmultiplegenomes.RAST.CDS.1060.
- Nicotinamide adenine dinucleotide phosphate + 7,8-Dihydrofolate <=> H+ + Nicotinamide adenine dinucleotide phosphate - reduced + Folate in the cytosol. dihydrofolate NADP plus oxidoreductase (EC 1.5.1.3), encoded by Limosilactobacillus_mucosae_MAG_02__testmultiplegenomes.RAST.CDS.1060.
- ATP + Formate + 5,6,7,8-Tetrahydrofolate => ADP + Phosphate + 10-Formyltetrahydrofolate in the cytosol. Formate tetrahydrofolate ligase ADP forming (EC 6.3.4.3), encoded by Limosilactobacillus_mucosae_MAG_02__testmultiplegenomes.RAST.CDS.1692.
- ATP + 5-Formyltetrahydrofolate => ADP + Phosphate + 5,10-Methenyltetrahydrofolate in the cytosol. 5 Formyltetrahydrofolate cyclo ligase ADP forming (EC 6.3.3.2), encoded by Limosilactobacillus_mucosae_MAG_02__testmultiplegenomes.RAST.CDS.1533.
- 2 H+ + 5,6,7,8-Tetrahydrofolate + N2-Formyl-N1-(5-phospho-D-ribosyl)glycinamide <=> H2O + 5,10-Methenyltetrahydrofolate + N1-(5-Phospho-D-ribosyl)glycinamide in the cytosol. R04326 (EC 2.1.2.2), encoded by Limosilactobacillus_mucosae_MAG_02__testmultiplegenomes.RAST.CDS.709.

Subsystem: One carbon pool by folate